Viral life cycle - HIV-1 - Enterobacter hormaechei NCTC 9394
KEGG pathway eclo03250
Organism: Enterobacter hormaechei NCTC 9394 (Prokaryotes > Bacteria > Enterobacteria > Enterobacter)
Derived from the reference map by orthology, which does not show that the pathway is active here.
Class: Genetic Information Processing > Information processing in viruses

Genes:
* ENC_25750: Peptidyl-prolyl cis-trans isomerase (rotamase)-cyclophilin family [K03767; EC 5.2.1.8]
